Path2Models BMID000000140579: Styrene degradation
Organism: Acidiphilium multivorum (strain DSM 11245 / JCM 8867 / AIU301)
8 reactions and 17 genes.
The model assigns no subsystems; reactions are grouped by the KEGG pathway of their KEGG reaction, so a group may be only a fragment of its pathway. Arrows are two-way because the pipeline did not curate directions.

1. 2-phenylacetamide hydro-lyase (nitrile-forming) (MNXR17614_i), EC 4.2.1.84
   H2O + phenylacetonitrile <=> 2-phenylacetamide  (intracellular)
   Genes: ACMV_08140

2. 2-phenylacetamide amidohydrolase (MNXR706_i), EC 3.5.1.4
   H(+) + H2O + 2-phenylacetamide <=> H(+) + NH4(+) + phenylacetate  (intracellular)
   Genes: ACMV_02690 or ACMV_14540 or ACMV_32720

3. R05551 (MNXR55043_i), EC 3.5.1.4, 3.5.1.49
   H2O + acrylamide <=> acrylate + NH4(+)  (intracellular)
   Genes: ACMV_02690 or ACMV_14540 or ACMV_32720 or MetaCyc_GI8V_274_MONOMER or MetaCyc_GI8V_1273_MONOMER or MetaCyc_GI8V_1475_MONOMER or MetaCyc_GI8V_1492_MONOMER or MetaCyc_GI8V_2700_MONOMER or MetaCyc_GI8V_2778_MONOMER or MetaCyc_GI8V_3154_MONOMER or MetaCyc_GI8V_3328_MONOMER

4. Acrylonitrile aminohydrolase (MNXR9964_i), EC 3.5.5.1, 3.5.5.5, 3.5.5.7
   H(+) + 2 H2O + acrylonitrile <=> H(+) + acrylate + NH4(+)  (intracellular)

5. acrylamide hydro-lyase (MNXR11690_i), EC 4.2.1.66, 4.2.1.84
   H2O + acrylonitrile <=> acrylamide  (intracellular)
   Genes: ACMV_08140 or MetaCyc_GI8V_822_MONOMER or MetaCyc_GI8V_823_MONOMER or MetaCyc_GI8V_824_MONOMER

6. 4-Maleylacetoacetate cis-trans-isomerase (MNXR3379_i), EC 5.2.1.2
   4-maleylacetoacetate <=> 4-fumarylacetoacetate(2-)  (intracellular)

7. 4-fumarylacetoacetate fumarylhydrolase (MNXR2339_i), EC 3.7.1.2
   H2O + 4-fumarylacetoacetate(2-) <=> H(+) + acetoacetate + fumarate(2-)  (intracellular)
   Genes: ACMV_08100 or MetaCyc_GI8V_820_MONOMER

8. Homogentisate:oxygen 1,2-oxidoreductase (decyclizing) (MNXR2959_i), EC 1.13.11.5
   H(+) + 4-maleylacetoacetate <=> homogentisate + dioxygen  (intracellular)